One subsystem of bin14.mdl (vicru93/Community-scale-metabolic-modelling-in-AD), a genome-scale metabolic model of an organism or community that the file does not name: 7 reactions and 17 genes.
The model file names no subsystems; reactions are grouped by the subsystem or pathway that their identifiers have in BiGG, VMH, KEGG or MetaCyc, so a group may be only a fragment of its pathway.

- H2O + Acetylphosphate → Phosphate + Acetate + H+ in the cytosol. Acetyl phosphate phosphohydrolase (EC 3.6.1.7), encoded by Caproiciproducens_faecalis.CDS.3395_mRNA and Caproiciproducens_faecalis.CDS.3395.
- NADP + L-Malate → NADPH + CO2 + Pyruvate in the cytosol. (S)-Malate:NADP+ oxidoreductase(oxaloacetate-decarboxylating) (EC 1.1.1.40), encoded by Caproiciproducens_faecalis.CDS.2809 and Caproiciproducens_faecalis.CDS.1935 and Caproiciproducens_faecalis.CDS.1935_mRNA and Caproiciproducens_faecalis.CDS.2809_mRNA.
- ATP + Phosphate + Pyruvate → PPi + AMP + Phosphoenolpyruvate + 2 H+ in the cytosol. ATP:pyruvate,phosphate phosphotransferase (EC 2.7.9.1), encoded by Caproiciproducens_faecalis.CDS.2194 and Caproiciproducens_faecalis.CDS.2194_mRNA.
- H2O + CO2 + Phosphoenolpyruvate → Phosphate + Oxaloacetate + H+ in the cytosol. phosphate:oxaloacetate carboxy-lyase (adding phosphate;phosphoenolpyruvate-forming) (EC 4.1.1.31), no gene assigned.
- Oxaloacetate + H+ → CO2 + Pyruvate in the cytosol. oxaloacetate carboxy-lyase (pyruvate-forming) (EC 1.1.1.40, 4.1.1.3, 4.1.1.112, 1.1.1.38), encoded by Caproiciproducens_faecalis.CDS.1043_mRNA and Caproiciproducens_faecalis.CDS.1043 and Caproiciproducens_faecalis.CDS.1029.
- CoA + Pyruvate → Acetyl-CoA + Formate in the cytosol. Acetyl-CoA:formate C-acetyltransferase (EC 2.3.1.54), encoded by Caproiciproducens_faecalis.CDS.508_mRNA and Caproiciproducens_faecalis.CDS.23 and Caproiciproducens_faecalis.CDS.23_mRNA and Caproiciproducens_faecalis.CDS.508.
- (R)-S-Lactoylglutathione ⇌ GSH + 2-Oxopropanal in the cytosol. (R)-S-Lactoylglutathione methylglyoxal-lyase (isomerizing) (EC 4.4.1.5), encoded by Caproiciproducens_faecalis.CDS.1743 and Caproiciproducens_faecalis.CDS.1743_mRNA.

Subsystem: Pyruvate metabolism